One subsystem of AGORA2 Escherichia coli HS, a genome-scale metabolic model of Escherichia coli HS, version 2.01: 13 reactions and 21 genes.

1. S-Alkyl-L-cysteine S-oxide alkyl-sulfenate-lyase
   S-Alkyl-L-cysteine S-oxide <=> 2-aminoacrylic acid + Alkyl sulfenate  (cytosol)
   Genes: ECHS_RS15720 or WP_000763931.1

2. Adenosine phosphosulfate reductase (Menaquinol), EC 1.8.4.8
   Menaquinol 8 + Phosphoadenosine phosphosulfate => 2 proton + Menaquinone 8 + adenosine 3,5-bismonophosphate(4-) + Sulfite  (cytosol)
   Genes: 331112.6.2834_12.peg

3. sulfite reductase (NADPH2), EC 1.8.1.2
   5 proton + 3 Nicotinamide adenine dinucleotide phosphate - reduced + Sulfite => 3 Water + Hydrogen sulfide + 3 Nicotinamide adenine dinucleotide phosphate  (cytosol)
   Genes: 331112.6.2835_14.peg or 331112.6.2836_15.peg

4. Thiosulfate thiol sulfurtransferase
   2 Reduced glutathione + thiosulfate(2-) <=> Oxidized glutathione + Hydrogen sulfide + Sulfite  (cytosol)
   Genes: WP_000144539.1

5. Thiosulfate Sulfurtransferase, EC 2.8.1.1
   hydrogen cyanide + thiosulfate(2-) <=> proton + Sulfite + thiocyanate  (cytosol)
   Genes: ECHS_RS17835

6. thiol-containing-reductant:hydroperoxide oxidoreductase
   2 Aryl thiol + Hydroperoxide <=> Water + alcohol + Oxidized thiol-containing reductant (R-S-S-R)  (cytosol)
   Genes: WP_001068682.1

7. S-Methyl-3-phospho-1-thio-D-glycerate phosphohydrolase
   Water + S-Methyl-3-phospho-1-thio-D-glycerate <=> proton + S-Methyl-1-thio-D-glycerate + hydrogenphosphate  (cytosol)
   Genes: ECHS_RS17635 or WP_000032691.1

8. Sulfoacetaldehyde acetyltransferase, EC 2.3.3.15
   hydrogenphosphate + Sulfoacetaldehyde => Acetyl phosphate + proton + Sulfite  (cytosol)
   Genes: WP_001285908.1 or ECHS_RS02005

9. Sulfate adenyltransferase, EC 2.7.7.4
   ATP + GTP + Water + sulfate => 5-adenylyl sulfate(2-) + GDP + hydrogenphosphate + Diphosphate  (cytosol)
   Genes: (ECHS_RS14255 or WP_000372110.1) and ECHS_RS14250

10. Taurine dioxygenase, EC 1.14.11.17
   2-Oxoglutarate + O2 + Taurine => Aminoacetaldehyde + Carbon dioxide + proton + Sulfite + Succinate  (cytosol)
   Genes: ECHS_RS02165

11. FMN-dependent monooxygenase taurine
   Reduced FMN + O2 + Taurine => Aminoacetaldehyde + FMN + Water + proton + Sulfite  (cytosol)
   Genes: WP_000056006.1 or ECHS_RS05110

12. AMP,sulfite:thioredoxin-disulfide oxidoreductase(adenosine-5-phosphosulfate-forming), EC 1.8.4.10
   Water + Phosphoadenosine phosphosulfate + Reduced thioredoxin => AMP + 2 proton + hydrogenphosphate + Sulfite + Oxidized thioredoxin  (cytosol)
   Genes: ECHS_RS14305 and unknown gene

13. Thioredoxin reductase (EC 1.8.1.9)
   proton + Nicotinamide adenine dinucleotide phosphate - reduced + Oxidized thioredoxin <=> Nicotinamide adenine dinucleotide phosphate + Reduced thioredoxin  (cytosol)
   Genes: ECHS_RS04865 or WP_000537418.1

Subsystem: Sulfur metabolism